# De Novo Triacylglycerol Biosynthesis TG(22:0/22:5(4Z,7Z,10Z,13Z,16Z)/22:5(7Z,10Z,13Z,16Z,19Z)) (SMP0077017, PW078033)

Organism: Bos taurus
Category: Metabolite Pathway / Metabolic
Propagated by homology from SMP0019938

## Steps
1. NADH + Dihydroxyacetone phosphate + Hydrogen Ion => NAD + Glycerol 3-phosphate; enzyme: Glycerol-3-phosphate dehydrogenase [NAD(+)], cytoplasmic (GPD1)
2. Docosanoyl-CoA + Glycerol 3-phosphate => Coenzyme A + LPA(22:0/0:0); enzyme: Dihydroxyacetone phosphate acyltransferase (GNPAT)
3. Transport: LPA(22:0/0:0) [Mitochondrial Outer Membrane] => LPA(22:0/0:0) [Endoplasmic Reticulum Membrane]
4. Osbondoyl-CoA + LPA(22:0/0:0) => Coenzyme A + PA(22:0/22:5(4Z,7Z,10Z,13Z,16Z)); enzyme: 1-acyl-sn-glycerol-3-phosphate acyltransferase alpha (AGPAT1)
5. Water + PA(22:0/22:5(4Z,7Z,10Z,13Z,16Z)) => DG(22:0/22:5(4Z,7Z,10Z,13Z,16Z)/0:0) + Phosphate; enzyme: Lipin 1 (LPIN1)
6. DG(22:0/22:5(4Z,7Z,10Z,13Z,16Z)/0:0) + Clupanodonoyl-CoA => Coenzyme A + TG(22:0/22:5(4Z,7Z,10Z,13Z,16Z)/22:5(7Z,10Z,13Z,16Z,19Z)); enzyme: Diacylglycerol O-acyltransferase 1 (DGAT1)

## Linked pathways
Glycolysis via Dihydroxyacetone phosphate

## Proteins
Glycerol-3-phosphate dehydrogenase [NAD(+)], cytoplasmic (GPD1, Q5EA88); Dihydroxyacetone phosphate acyltransferase (GNPAT, A4IF87); Lipin 1 (LPIN1, E1BPE8); Diacylglycerol O-acyltransferase 1 (DGAT1, Q8MK44); 1-acyl-sn-glycerol-3-phosphate acyltransferase alpha (AGPAT1, Q95JH2)

## Metabolites
Clupanodonoyl-CoA; Coenzyme A; DG(22:0/22:5(4Z,7Z,10Z,13Z,16Z)/0:0); Dihydroxyacetone phosphate; Docosanoyl-CoA; Glycerol 3-phosphate; Hydrogen Ion; LPA(22:0/0:0); NAD; NADH; Osbondoyl-CoA; PA(22:0/22:5(4Z,7Z,10Z,13Z,16Z)); Phosphate; TG(22:0/22:5(4Z,7Z,10Z,13Z,16Z)/22:5(7Z,10Z,13Z,16Z,19Z)); Water

## Summary
A triglyceride (TG, triacylglycerol, TAG, or triacylglyceride) is an ester derived from glycerol and three fatty acids. Triglycerides are the main constituents of body fat in humans and other animals, as well as vegetable fat. They are also present in the blood to enable the bidirectional transference of adipose fat and blood glucose from the liver, and are a major component of human skin oils (Wikipedia). De novo biosynthesis of triglycerides is also known as the phosphatidic acid pathway, and it is mainly associated with the liver and adipose tissue. All membrane-localized enzymes are coloured dark green in the image. First, dihydroxyacetone phosphate (or glycerone phosphate) from glycolysis is used by the cytosolic enzyme glycerol-3-phosphate dehydrogenase [NAD(+)] to synthesize sn-glycerol 3-phosphate. Second, the mitochondrial outer membrane enzyme glycerol-3-phosphate acyltransferase esterifies an acyl-group to the sn-1 position of sn-glycerol 3-phosphate to form 1-acyl-sn-glycerol 3-phosphate (lysophosphatidic acid or LPA). The next three steps are localized to the endoplasmic reticulum membrane. The enzyme 1-acyl-sn-glycerol-3-phosphate acyltransferase converts LPA into phosphatidic acid (1,2-diacyl-sn-glycerol 3-phosphate) by esterifying an acyl-group to the sn-2 position of the glycerol backbone. Next, magnesium-dependent phosphatidate phosphatase catalyzes the conversion of phosphatidic acid into diacylglycerol. Last, the enzyme diacylglycerol O-acyltransferase synthesizes triacylglycerol from diacylglycerol and a fatty acyl-CoA.

## References
PMID 8944226, PMID 16305752, PMID 11860120, PMID 19393038, PMID 11827942, PMID 12077321